1496.5981.PATRIC.KEGGprot.bhi (csbl/cdifficile_diet_interactions): Lysine degradation
Organism: an organism or community that the file does not name
4 reactions and 4 genes.
The model file names no subsystems; reactions are grouped by the subsystem or pathway that their identifiers have in BiGG, VMH, KEGG or MetaCyc, so a group may be only a fragment of its pathway.
The model names genes by KEGG entries, such as tli:Tlie_1391. These are probably homologs, not this organism's own genes.

- L-Lysine <-> L-beta-Lysine in the cytosol. L-Lysine 2,3-aminomutase (EC 5.4.3.2), encoded by tli:Tlie_1391.
- Acetoacetate + Butyryl-CoA <-> Butyrate + Acetoacetyl-CoA in the cytosol. Butanoyl-CoA:acetoacetate CoA-transferase (EC 2.8.3.9), encoded by cdf:CD630_26780 or cdc:CD196_2518.
- 2,5-Diaminohexanoate + H2O + NAD <-> 2-Amino-5-oxohexanoate + NADH + NH3 + H+ in the cytosol. 2,5-Diaminohexanoate:NAD+ oxidoreductase (deaminating) (EC 1.4.1.12), encoded by cdf:CD630_04420.
- H2O + NADP + 2,5-Diaminohexanoate <-> NADPH + NH3 + H+ + 2-Amino-5-oxohexanoate in the cytosol. 2,5-Diaminohexanoate:NADP+ oxidoreductase (deaminating) (EC 1.4.1.12), encoded by cdf:CD630_04420.

Genes: tli:Tlie_1391, cdf:CD630_26780, cdc:CD196_2518, cdf:CD630_04420